Cardiolipin Biosynthesis CL(i-15:0/i-19:0/a-21:0/25:0) (PW613170)

Organism: Bos taurus
Category: Metabolic
Propagated by homology from PW496231

Summary
Cardiolipin (CL) is an important component of the inner mitochondrial membrane where it constitutes about 20% of the total lipid composition. It is essential for the optimal function of numerous enzymes that are involved in mitochondrial energy metabolism (Wikipedia). Cardiolipin biosynthesis occurs mainly in the mitochondria, but there also exists an alternative synthesis route for CDP-diacylglycerol that takes place in the endoplasmic reticulum. This second route may supplement this pathway. All membrane-localized enzymes are coloured dark green in the image. First, dihydroxyacetone phosphate (or glycerone phosphate) from glycolysis is used by the cytosolic enzyme glycerol-3-phosphate dehydrogenase [NAD(+)] to synthesize sn-glycerol 3-phosphate. Second, the mitochondrial outer membrane enzyme glycerol-3-phosphate acyltransferase esterifies an acyl-group to the sn-1 position of sn-glycerol 3-phosphate to form 1-acyl-sn-glycerol 3-phosphate (lysophosphatidic acid or LPA). Third, the enzyme 1-acyl-sn-glycerol-3-phosphate acyltransferase converts LPA into phosphatidic acid (PA or 1,2-diacyl-sn-glycerol 3-phosphate) by esterifying an acyl-group to the sn-2 position of the glycerol backbone. PA is then transferred to the inner mitochondrial membrane to continue cardiolipin synthesis. Fourth, magnesium-dependent phosphatidate cytidylyltransferase catalyzes the conversion of PA into CDP-diacylglycerol. Fifth, CDP-diacylglycerol--glycerol-3-phosphate 3-phosphatidyltransferase synthesizes phosphatidylglycerophosphate (PGP). Sixth, phosphatidylglycerophosphatase and protein-tyrosine phosphatase dephosphorylates PGP to form phosphatidylglycerol (PG). Last, cardiolipin synthase catalyzes the synthesis of cardiolipin by transferring a phosphatidyl group from a second CDP-diacylglycerol to PG. It requires a divalent metal cation cofactor.

Reactions among these elements
1. Dihydroxyacetone phosphate + NADH => Glycerol 3-phosphate + NAD; enzyme: Glycerol-3-phosphate dehydrogenase [NAD(+)], cytoplasmic (GPD1)
2. Isopentadecanoyl-CoA + Glycerol 3-phosphate => Coenzyme A + LysoPA(i-15:0/0:0); enzyme: Glycerol-3-phosphate acyltransferase

Proteins
Glycerol-3-phosphate dehydrogenase [NAD(+)], cytoplasmic (GPD1, Q5EA88); Glycerol-3-phosphate dehydrogenase [NAD(+)], cytoplasmic (GPD1, Q2HJE6); Phosphatidate cytidylyltransferase 2 (CDS2, A0JNC1); CDP-diacylglycerol--glycerol-3-phosphate 3-phosphatidyltransferase, mitochondrial (PGS1, Q2KJ28); Glycerol-3-phosphate acyltransferase; 1-Acyl-sn-glycerol-3-phosphate acyltransferase epsilon; Phosphatidylglycerophosphatase and protein-tyrosine phosphatase 1; Cardiolipin synthase

Genes in the diagram
GPAM, AGPAT4, PTPMT1, CRLS1

Metabolites
CDP-DG(i-15:0/i-19:0); Coenzyme A; Cytidine monophosphate; Cytidine triphosphate; Dihydroxyacetone phosphate; Glycerol 3-phosphate; Hydrogen Ion; Isononadecanoyl-CoA; Isopentadecanoyl-CoA; LysoPA(i-15:0/0:0); NAD; NADH; PG(16:0/16:0); Phosphate; Pyrophosphate; Water